output_orthofinder_from_IAI1 (PaulineGHG/aucomana): adenine salvage
Organism: an organism or community that the file does not name
3 reactions and 4 genes.

- H+ + adenine + H2O => ammonium + hypoxanthine in the cytosol. cryptic adenine deaminase, encoded by CP000802_1_3879.
- hypoxanthine + 5-phospho-α-D-ribose 1-diphosphate => IMP + diphosphate in the cytosol. hypoxanthine phosphoribosyltransferase, encoded by (CP000802_1_0266) or (CP000802_1_0129).
- adenine + 5-phospho-α-D-ribose 1-diphosphate => AMP + diphosphate in the cytosol. adenine phosphoribosyltransferase, encoded by CP000802_1_0546.